mitomodels (opencobra/cobratoolbox): genome-scale metabolic model of Homo sapiens
File mitomodels.mat in the GitHub repository opencobra/cobratoolbox.

The model has 1620 reactions, 1634 metabolites and 576 genes. Metabolites by compartment: mitochondrion 962, cytosol 574, endoplasmic reticulum 51, peroxisome 34, nucleus 6, extracellular space 3, lysosome 3, Golgi apparatus 1.

Subsystems (reactions, genes):
- Transport, mitochondrial: 522, 60
- Fatty acid oxidation: 450, 49
- Miscellaneous: 56, 57
- Bile acid synthesis: 43, 15
- Eicosanoid metabolism: 42, 24
- Valine, leucine, and isoleucine metabolism: 40, 36
- Nucleotide interconversion: 31, 16
- R group synthesis: 30, 0
- Glycine, serine, alanine and threonine metabolism: 23, 12
- Arginine and proline metabolism: 20, 12
- Vitamin E metabolism: 20, 29
- Vitamin D metabolism: 19, 6
- Ubiquinone synthesis: 18, 5
- Urea cycle: 17, 13
- Folate metabolism: 17, 7
- Exchange/demand reaction: 16, 1
- Fatty acid synthesis: 16, 17
- Glycerophospholipid metabolism: 15, 23
- Steroid metabolism: 15, 11
- Lysine metabolism: 14, 8
- Tryptophan metabolism: 12, 18
- Glutamate metabolism: 12, 14
- Citric acid cycle: 12, 23
- Pyruvate metabolism: 11, 15
- Methionine and cysteine metabolism: 10, 4
- Propanoate metabolism: 10, 42
- Leukotriene metabolism: 10, 42
- Oxidative phosphorylation: 9, 99
- C5-branched dibasic acid metabolism: 8, 3
- CoA synthesis: 7, 7
- Androgen and estrogen synthesis and metabolism: 7, 5
- Arachidonic acid metabolism: 7, 13
- Pyrimidine synthesis: 6, 4
- Heme synthesis: 5, 3
- Glycolysis/gluconeogenesis: 5, 12
- Alanine and aspartate metabolism: 5, 5
- Biotin metabolism: 5, 2
- Transport, peroxisomal: 4, 1
- Cholesterol metabolism: 4, 4
- Butanoate metabolism: 3, 9
- Beta-Alanine metabolism: 3, 9
- Limonene and pinene degradation: 3, 6
- Pyrimidine catabolism: 3, 2
- Glyoxylate and dicarboxylate metabolism: 3, 6
- Glutathione metabolism: 3, 4
- NAD metabolism: 3, 2
- Phenylalanine metabolism: 3, 3
- Tyrosine metabolism: 3, 2
- Transport, extracellular: 3, 1
- ROS detoxification: 2, 2
- Transport, endoplasmic reticular: 2, 0
- Purine catabolism: 2, 8
- Phosphatidylinositol phosphate metabolism: 2, 3
- Hippurate metabolism: 2, 0
- Vitamin B12 metabolism: 1, 1
- Vitamin C metabolism: 1, 3
- Triacylglycerol synthesis: 1, 4
- Histidine metabolism: 1, 3
- Thiamine metabolism: 1, 0
- CoA catabolism: 1, 4
- Nucleotide metabolism: 1, 1